Phenylalanine, tyrosine and tryptophan biosynthesis in Streptococcus mutans
Subsystem of 1309.182 (emmamglass/ProbioticsAndWomensHealth), a genome-scale metabolic model of Streptococcus mutans. It holds 19 reactions and 27 genes.
The model file names no subsystems; reactions are grouped by the subsystem or pathway that their identifiers have in BiGG, VMH, KEGG or MetaCyc, so a group may be only a fragment of its pathway.
The model names genes by KEGG entries, such as ddn:DND132_2219. These are probably homologs, not this organism's own genes.

1. L-Arogenate hydro-lyase (decarboxylating), EC 4.2.1.51, 4.2.1.91
   Pretyrosine + H+ => L-Phenylalanine + H2O + CO2  (cytosol)
   Genes: ddn:DND132_2219 or mpri:MP3633_1170 or smj:SMULJ23_1224 or peg:E5R92_00700 or yro:CH64_3411 or ror:RORB6_24320 or fva:FV113G1_16900

2. L-arogenate:2-oxoglutarate aminotransferase, EC 2.6.1.57, 2.6.1.78
   Oxaloacetate + Pretyrosine <=> L-Aspartate + Prephenate  (cytosol)
   Genes: mdv:C5Q96_00430

3. Prephenate Dehydratase, EC 4.2.1.51, 4.2.1.91
   Prephenate + H+ => Phenylpyruvate + H2O + CO2  (cytosol)
   Genes: ddn:DND132_2219 or mpri:MP3633_1170 or smj:SMULJ23_1224 or peg:E5R92_00700 or yro:CH64_3411 or ror:RORB6_24320 or fva:FV113G1_16900

4. Prephenate Dehydrogenase, EC 1.3.1.12
   NAD + Prephenate => NADH + CO2 + p-hydroxyphenylpyruvate  (cytosol)
   Genes: smc:SmuNN2025_1225

5. Shikimate 5-Dehydrogenase, EC 1.1.1.25, 1.1.1.282
   Shikimate + NADP <=> NADPH + H+ + 3-Dehydroshikimate  (cytosol)
   Genes: cap:CLDAP_13020 or smj:SMULJ23_1231

6. 3-DEHYDROQUINATE-DEHYDRATASE-RXN, EC 4.2.1.10
   5-Dehydroquinate <=> 3-Dehydroshikimate + H2O  (cytosol)
   Genes: smu:SMU_777

7. ATP:shikimate 3-phosphotransferase, EC 2.7.1.71
   ATP + Shikimate <=> ADP + H+ + 3-phosphoshikimate  (cytosol)
   Genes: smut:SMUGS5_03445

8. 3-Phosphoshikimate 1-Carboxyvinyltransferase, EC 2.5.1.19
   3-phosphoshikimate + Phosphoenolpyruvate => 5-O--1-Carboxyvinyl-3-phosphoshikimate + Phosphate  (cytosol)
   Genes: smut:SMUGS5_03440

9. Chorismate Synthase, EC 4.2.3.5
   5-O--1-Carboxyvinyl-3-phosphoshikimate => Phosphate + Chorismate  (cytosol)
   Genes: smc:SmuNN2025_1226

10. ANS, EC 4.1.3.27
   L-Glutamine + Chorismate => L-Glutamate + Anthranilate + Pyruvate + H+  (cytosol)
   Genes: smc:SmuNN2025_1438 or smj:SMULJ23_1456 or sen:SACE_5354

11. ANPRT, EC 2.4.2.18
   Anthranilate + PRPP => PPi + H+ + N-5-phosphoribosyl-anthranilate  (cytosol)
   Genes: daa:AKL17_1428 or smu:SMU_534

12. Pra Isomerase, EC 5.3.1.24
   N-5-phosphoribosyl-anthranilate <=> 1-(2-carboxyphenylamino)-1-deoxyribulose 5-phosphate  (cytosol)
   Genes: smu:SMU_536

13. 1-(2-Carboxyphenylamino)-1-deoxy-D-ribulose-5-phosphate, EC 4.1.1.48
   1-(2-carboxyphenylamino)-1-deoxyribulose 5-phosphate + H+ => Indoleglycerol phosphate + H2O + CO2  (cytosol)
   Genes: smu:SMU_535

14. (1S,2R)-1-C-(Indol-3-Yl)Glycerol 3-Phosphate D-Glyceraldehyde-3-Phosphate-Lyase, EC 4.1.2.8, 4.2.1.20
   Indoleglycerol phosphate <=> indol + Glyceraldehyde3-phosphate  (cytosol)
   Genes: smc:SmuNN2025_1433 or smu:SMU_537

15. L-Serine hydro-lyase (adding indoleglycerol-phosphate), EC 4.2.1.122, 4.2.1.20
   L-Serine + indol => L-Tryptophan + H2O  (cytosol)
   Genes: smc:SmuNN2025_1433 or smu:SMU_537

16. Chorismate Pyruvate-Lyase (Amino-Accepting; Anthranilate-Forming), EC 4.1.3.27
   NH3 + Chorismate => H2O + Pyruvate + H+ + Anthranilate  (cytosol)
   Genes: smc:SmuNN2025_1438 or smj:SMULJ23_1456 or sen:SACE_5354

17. Chorismate Mutase, EC 5.4.99.5
   Chorismate => Prephenate  (cytosol)
   Genes: smu:SMU_1291c

18. Dahpsyn-Rxn.N, EC 2.5.1.54, 4.1.2.15
   H2O + Phosphoenolpyruvate + D-Erythrose4-phosphate => Phosphate + DAHP  (cytosol)
   Genes: smua:SMUFR_1600

19. 3-Dehydroquinate-Synthase-Rxn.D, EC 4.2.3.4
   DAHP => Phosphate + 5-Dehydroquinate  (cytosol)
   Genes: smc:SmuNN2025_1227